2702.332 (emmamglass/bacterialvaginosis_interactions): Lysine biosynthesis
Organism: Gardnerella vaginalis
4 reactions and 7 genes.
The model file names no subsystems; reactions are grouped by the subsystem or pathway that their identifiers have in BiGG, VMH, KEGG or MetaCyc, so a group may be only a fragment of its pathway.
The model names genes by KEGG entries, such as mfi:DSM1535_2423. These are probably homologs, not this organism's own genes.

reaction | equation | compartment | EC | gene rule | PMID
Udp-N-Acetylmuramoyl-L-Alanyl-D-Glutamate:(L)-Meso-2,6-Diaminoheptanedioate Gamma-Ligase (Adp-Forming) | meso-2,6-Diaminopimelate + UDP-N-acetylmuramoyl-L-alanyl-D-glutamate + ATP -> UDP-N-acetylmuramoyl-L-alanyl-D-gamma-glutamyl-meso-2-6-diaminopimelate + ADP + Phosphate + H+ | cytosol | 6.3.2.13 | mfi:DSM1535_2423 or pfr:PFREUD_15550 or blo:BL1356 | -
UDP-N-acetylmuramoyl-L-alanyl-D-glutamyl-meso-2,6-diaminopimeloyl-D-alanyl-D-alanine synthetase | ATP + Ala-Ala + UDP-N-acetylmuramoyl-L-alanyl-D-gamma-glutamyl-meso-2-6-diaminopimelate <-> UDP-N-acetylmuramoyl-L-alanyl-D-glutamyl-6-carboxy-L-lysyl-D-alanyl- D-alanine + ADP + Phosphate + H+ | cytosol | 6.3.2.10, 6.3.2.15 | slac:SKTS_14590 or gva:HMPREF0424_1105 | -
N-Succinyl-LL-2,6-diaminoheptanedioate amidohydrolase | N-Succinyl-L-2,6-diaminopimelate + H2O <-> LL-2,6-Diaminopimelate + Succinate | cytosol | 3.5.1.18 | sgo:SGO_0459 | -
Acetyl-L,L-diaminopimelate aminotransferase | N-acetyl-LL-2,6-diaminopimelate + 2-Oxoglutarate <-> L-2-Acetamido-6-oxopimelate + L-Glutamate | cytosol | 2.6.1.- | ppy:PPE_03297 | -

Genes: mfi:DSM1535_2423, pfr:PFREUD_15550, blo:BL1356, slac:SKTS_14590, gva:HMPREF0424_1105, sgo:SGO_0459, ppy:PPE_03297